De Novo Triacylglycerol Biosynthesis TG(14:1(9Z)/22:5(4Z,7Z,10Z,13Z,16Z)/20:5(5Z,8Z,11Z,14Z,17Z)) (SMP0154346)

Organism: Bos taurus
Category: Metabolite Pathway / Metabolic
Propagated by homology from SMP0021057

Description
A triglyceride (TG, triacylglycerol, TAG, or triacylglyceride) is an ester derived from glycerol and three fatty acids. Triglycerides are the main constituents of body fat in humans and other animals, as well as vegetable fat. They are also present in the blood to enable the bidirectional transference of adipose fat and blood glucose from the liver, and are a major component of human skin oils. (Wikipedia) De novo biosynthesis of triglycerides is also known as the phosphatidic acid pathway, and it is mainly associated with the liver and adipose tissue. All membrane-localized enzymes are coloured dark green in the image. First, dihydroxyacetone phosphate (or glycerone phosphate) from glycolysis is used by the cytosolic enzyme glycerol-3-phosphate dehydrogenase [NAD(+)] to synthesize sn-glycerol 3-phosphate. Second, the mitochondrial outer membrane enzyme glycerol-3-phosphate acyltransferase esterifies an acyl-group to the sn-1 position of sn-glycerol 3-phosphate to form 1-acyl-sn-glycerol 3-phosphate (lysophosphatidic acid or LPA). The next three steps are localized to the endoplasmic reticulum membrane. The enzyme 1-acyl-sn-glycerol-3-phosphate acyltransferase converts LPA into phosphatidic acid (1,2-diacyl-sn-glycerol 3-phosphate) by esterifying an acyl-group to the sn-2 position of the glycerol backbone. Next, magnesium-dependent phosphatidate phosphatase catalyzes the conversion of phosphatidic acid into diacylglycerol. Last, the enzyme diacylglycerol O-acyltransferase synthesizes triacylglycerol from diacylglycerol and a fatty acyl-CoA.

Proteins
Glycerol-3-phosphate dehydrogenase [NAD(+)], cytoplasmic (GPD1, Q5EA88)

Metabolites
Coenzyme A; DG(14:1(9Z)/22:5(4Z,7Z,10Z,13Z,16Z)/0:0); Dihydroxyacetone phosphate; Eicosapentaenoyl-CoA; Glycerol 3-phosphate; Hydrogen Ion; LysoPA(14:1(9Z)/0:0); Myristoleoyl-CoA; NAD; NADH; Osbondoyl-CoA; PA(14:1(9Z)/22:5(4Z,7Z,10Z,13Z,16Z)); Phosphate; TG(14:1(9Z)/22:5(4Z,7Z,10Z,13Z,16Z)/20:5(5Z,8Z,11Z,14Z,17Z)); Water

Reactions among these elements
1. Dihydroxyacetone phosphate + NADH => Glycerol 3-phosphate + NAD; catalyst: Glycerol-3-phosphate dehydrogenase [NAD(+)], cytoplasmic (GPD1)
2. Myristoleoyl-CoA + Glycerol 3-phosphate => Coenzyme A + LysoPA(14:1(9Z)/0:0); catalyst: Glycerol-3-phosphate acyltransferase (GNPAT)
3. LysoPA(14:1(9Z)/0:0) + Osbondoyl-CoA => Coenzyme A + PA(14:1(9Z)/22:5(4Z,7Z,10Z,13Z,16Z)); catalyst: 1-Acyl-sn-glycerol-3-phosphate acyltransferase (AGPAT1)
4. PA(14:1(9Z)/22:5(4Z,7Z,10Z,13Z,16Z)) + Water => DG(14:1(9Z)/22:5(4Z,7Z,10Z,13Z,16Z)/0:0) + Phosphate; catalyst: Phosphatidate phosphatase
5. DG(14:1(9Z)/22:5(4Z,7Z,10Z,13Z,16Z)/0:0) + Eicosapentaenoyl-CoA => TG(14:1(9Z)/22:5(4Z,7Z,10Z,13Z,16Z)/20:5(5Z,8Z,11Z,14Z,17Z)) + Coenzyme A; catalyst: Diacylglycerol O-acyltransferase

References
PMID 16305752, PMID 16276094, PMID 11860120, PMID 19393038, PMID 11827942, PMID 12077321